# Sphingolipid metabolism - Klebsiella pneumoniae subsp. pneumoniae KPNIH31
KEGG pathway kpy00600
Organism: Klebsiella pneumoniae subsp. pneumoniae KPNIH31 (Prokaryotes > Bacteria > Enterobacteria > Klebsiella)
The steps and any description are KEGG's general ones. This genome's genes are matched to them by orthology.
Class: Metabolism > Lipid metabolism

Reactions
* Digalactosylceramide => Galactosylceramide. Digalactosylceramide + H2O <=> Galactosylceramide + D-Galactose (R04019, EC 3.2.1.22). Catalysed by alpha-galactosidase: KPNIH31_01920; alpha-galactosidase: KPNIH31_00295.
* Sulfatide => Galactosylceramide. Sulfatide + H2O <=> Galactosylceramide + Sulfate (R04856, EC 3.1.6.1). Catalysed by arylsulfatase: KPNIH31_06845.
* Lactosylceramide => Glucosylceramide. Lactosylceramide + H2O <=> Glucosylceramide + D-Galactose (R03355, EC 3.2.1.23). Catalysed by beta-galactosidase: lacZ (KPNIH31_12175).
* alpha-D-Galactosyl-(1->4)-beta-D-galactosyl-(1->4)-beta-D-glucosyl-(1<->1)-ceramide => Lactosylceramide. alpha-D-Galactosyl-(1->4)-beta-D-galactosyl-(1->4)-beta-D-glucosyl-(1<->1)-ceramide + H2O <=> D-Galactose + Lactosylceramide (R03618, EC 3.2.1.22). Catalysed by alpha-galactosidase: KPNIH31_01920; alpha-galactosidase: KPNIH31_00295.

Compounds on the reference map, across all species
L-Serine; Palmitoyl-CoA; N-Acylsphingosine; Sphingosine; Ethanolamine phosphate; Sphingomyelin; Sphinganine; Sphinganine 1-phosphate; Glucosylceramide; Lactosylceramide; Psychosine; Galactosylceramide; 3-Dehydrosphinganine; Ceramide 1-phosphate; D-Glucosylsphingosine; Globoside; Lactosylceramide sulfate; Sphingosyl-phosphocholine; GM3; alpha-D-Galactosyl-(1->4)-beta-D-galactosyl-(1->4)-beta-D-glucosyl-(1<->1)-ceramide; N-Acetyl-D-galactosaminyl-(N-acetylneuraminyl)-D-galactosyl-D-glucosylceramide; D-Galactosyl-N-acetyl-D-galactosaminyl-(N-acetylneuraminyl)-D-galactosyl-D-glucosylceramide; Ceramide 2-aminoethylphosphonate; Ceramide phosphoethanolamine; Sphingosine 1-phosphate; Sulfatide; Digalactosylceramide; Digalactosylceramide sulfate; GM4; GA2; GA1; Dihydroceramide; Phytosphingosine; Phytoceramide; Gangliotriaosylceramide-II3 sulfate

Related pathways
* Glycine, serine and threonine metabolism
